Sc_iND750 (matthiaskoenig/cyfluxviz-toolbox): Fructose and Mannose Metabolism
Organism: Saccharomyces cerevisiae S288C
6 reactions and 6 genes.

reaction | equation | compartment | EC | gene rule | PMID
fructose 1 phosphate kinase | ATP + D Fructose 1 phosphate => ADP + D Fructose 1 6 bisphosphate + H | cytosol | 2.7.1.56 | - | -
mannose 1 phosphate guanylyltransferase | GTP + H + D Mannose 1 phosphate => GDP D mannose + Diphosphate | cytosol | 2.7.7.13 | PSA1 [YDL055C] | -
phosphomannomutase | D Mannose 1 phosphate <=> D Mannose 6 phosphate | cytosol | 5.4.2.8 | SEC53 [YFL045C] | -
mannose 6 phosphate isomerase | D Mannose 6 phosphate <=> D Fructose 6 phosphate | cytosol | 5.3.1.8 | PMI40 [YER003C] | -
6 phosphofructo 2 kinase | ATP + D Fructose 6 phosphate => ADP + D Fructose 2 6 bisphosphate + H | cytosol | 2.7.1.105 | PFK26 [YIL107C] or PFK27 [YOL136C] | -
Fructose 2 6 bisphosphate 2 phosphatase | D Fructose 2 6 bisphosphate + H2O => D Fructose 6 phosphate + Phosphate | cytosol | 3.1.3.46 | FBP26 [YJL155C] | -